# Cardiolipin Biosynthesis CL(8:0/8:0/i-12:0/23:0) (SMP0288720)

Organism: Homo sapiens
Category: Metabolite Pathway / Metabolic

## Reactions among these elements
1. Dihydroxyacetone phosphate + NADH => Glycerol 3-phosphate + NAD; catalyst: Glycerol-3-phosphate dehydrogenase [NAD(+)], cytoplasmic (GPD1)
2. Octanoyl-CoA + Glycerol 3-phosphate => Coenzyme A + LysoPA(8:0/0:0); catalyst: Glycerol-3-phosphate acyltransferase (GPAM)
3. LysoPA(8:0/0:0) + Octanoyl-CoA => Coenzyme A + PA(8:0/8:0); catalyst: 1-Acyl-sn-glycerol-3-phosphate acyltransferase epsilon

## Proteins
Glycerol-3-phosphate dehydrogenase [NAD(+)], cytoplasmic (GPD1, P21695); 1-Acyl-sn-glycerol-3-phosphate acyltransferase epsilon (AGPAT5, Q9NUQ2); Phosphatidate cytidylyltransferase 2 (CDS2, O95674); CDP-diacylglycerol--glycerol-3-phosphate 3-phosphatidyltransferase, mitochondrial (PGS1, Q32NB8); Phosphatidylglycerophosphatase and protein-tyrosine phosphatase 1 (PTPMT1, Q8WUK0); Cardiolipin synthase (CRLS1, Q9UJA2); Glycerol-3-phosphate acyltransferase

## Genes in the diagram
GPAM

## Metabolites
Coenzyme A; Cytidine monophosphate; Cytidine triphosphate; Dihydroxyacetone phosphate; Glycerol 3-phosphate; Hydrogen Ion; LysoPA(8:0/0:0); NAD; NADH; Octanoyl-CoA; PA(8:0/8:0); PG(16:0/16:0); Phosphate; Pyrophosphate; Water

## Summary
Cardiolipin (CL) is an important component of the inner mitochondrial membrane where it constitutes about 20% of the total lipid composition. It is essential for the optimal function of numerous enzymes that are involved in mitochondrial energy metabolism (Wikipedia). Cardiolipin biosynthesis occurs mainly in the mitochondria, but there also exists an alternative synthesis route for CDP-diacylglycerol that takes place in the endoplasmic reticulum. This second route may supplement this pathway. All membrane-localized enzymes are coloured dark green in the image. First, dihydroxyacetone phosphate (or glycerone phosphate) from glycolysis is used by the cytosolic enzyme glycerol-3-phosphate dehydrogenase [NAD(+)] to synthesize sn-glycerol 3-phosphate. Second, the mitochondrial outer membrane enzyme glycerol-3-phosphate acyltransferase esterifies an acyl-group to the sn-1 position of sn-glycerol 3-phosphate to form 1-acyl-sn-glycerol 3-phosphate (lysophosphatidic acid or LPA). Third, the enzyme 1-acyl-sn-glycerol-3-phosphate acyltransferase converts LPA into phosphatidic acid (PA or 1,2-diacyl-sn-glycerol 3-phosphate) by esterifying an acyl-group to the sn-2 position of the glycerol backbone. PA is then transferred to the inner mitochondrial membrane to continue cardiolipin synthesis. Fourth, magnesium-dependent phosphatidate cytidylyltransferase catalyzes the conversion of PA into CDP-diacylglycerol. Fifth, CDP-diacylglycerol--glycerol-3-phosphate 3-phosphatidyltransferase synthesizes phosphatidylglycerophosphate (PGP). Sixth, phosphatidylglycerophosphatase and protein-tyrosine phosphatase dephosphorylates PGP to form phosphatidylglycerol (PG). Last, cardiolipin synthase catalyzes the synthesis of cardiolipin by transferring a phosphatidyl group from a second CDP-diacylglycerol to PG. It requires a divalent metal cation cofactor.

## References
PMID 16678169, PMID 21173190, PMID 22409430, PMID 18238778, PMID 16460752, PMID 24549054, PMID 7772607, PMID 14702039, PMID 17974005